Retinol metabolism in Microbacterium testaceum (strain StLB037)
Subsystem of Path2Models BMID000000141748, a genome-scale metabolic model of Microbacterium testaceum (strain StLB037). It holds 3 reactions and 4 genes.
The model assigns no subsystems; reactions are grouped by the KEGG pathway of their KEGG reaction, so a group may be only a fragment of its pathway. Arrows are two-way because the pipeline did not curate directions.

1. retinol:NAD+ oxidoreductase (MNXR4592_i), EC 1.1.1.1, 1.1.1.105
   H(+) + NADH(2-) + retinal <=> all-trans-retinol + NAD(+)  (intracellular)
   Genes: MTES_1527 or MTES_1651

2. retinol: NADP+ oxidoreductase (MNXR4593_i), EC 1.1.1.-, 1.1.1.105, 1.1.1.300
   H(+) + retinal + NADPH <=> all-trans-retinol + NADP(+)  (intracellular)
   Genes: MTES_1527 or MTES_1651

3. retinyl-palmitate palmitohydrolase (MNXR6164_i), EC 3.1.1.-, 3.1.1.1, 3.1.1.13, 3.1.1.21, 3.1.1.3, 3.1.1.64
   H2O + all-trans-retinyl palmitate <=> H(+) + palmitate + all-trans-retinol  (intracellular)
   Genes: MetaCyc_GJFH_2114_MONOMER or MetaCyc_GJFH_2863_MONOMER

Genes: MTES_1527, MTES_1651, MetaCyc_GJFH_2114_MONOMER, MetaCyc_GJFH_2863_MONOMER